Path2Models BMID000000141774: Galactose metabolism
Organism: Polaromonas sp. (strain JS666 / ATCC BAA-500)
14 reactions and 13 genes.
The model assigns no subsystems; reactions are grouped by the KEGG pathway of their KEGG reaction, so a group may be only a fragment of its pathway. Arrows are two-way because the pipeline did not curate directions.

reaction | equation | compartment | EC | gene rule | PMID
ATP:alpha-D-glucose 6-phosphotransferase | H(+) + alpha-D-glucose 6-phosphate(2-) + ADP ⇌ ATP + alpha-D-glucose | intracellular | 2.7.1.1, 2.7.1.2 | Bpro_4084 | -
alpha-D-Glucose 6-phosphate phosphohydrolase | H2O + alpha-D-glucose 6-phosphate(2-) ⇌ phosphate + alpha-D-glucose | intracellular | 3.1.3.9 | Bpro_4084 | -
UTP:alpha-D-glucose-1-phosphate uridylyltransferase | H(+) + diphosphate(3-) + UDP-D-glucose(2-) ⇌ H(+) + UTP (3-) + alpha-D-glucose 1-phosphate(2-) | intracellular | 2.7.7.9 | Bpro_3723 or MetaCyc_GHI4_4442_MONOMER | -
UDP-glucose:alpha-D-galactose-1-phosphate uridylyltransferase | alpha-D-galactose 1-phosphate(2-) + UDP-D-glucose(2-) ⇌ alpha-D-glucose 1-phosphate(2-) + UDP-alpha-D-galactose | intracellular | 2.7.7.12 | - | -
alpha-D-Glucose 1-phosphate 1,6-phosphomutase | alpha-D-glucose 6-phosphate(2-) ⇌ alpha-D-glucose 1-phosphate(2-) | intracellular | 5.4.2.10, 5.4.2.2, 5.4.2.5, 5.4.2.6, 5.4.2.8 | - | -
UDP-glucose 4-epimerase | UDP-D-glucose(2-) ⇌ UDP-alpha-D-galactose | intracellular | 5.1.3.2 | Bpro_1892 or MetaCyc_GHI4_2613_MONOMER | -
UDP-D-galactopyranose furanomutase | UDP-alpha-D-galactose ⇌ UDP-alpha-D-galactofuranose | intracellular | 5.4.99.9 | - | -
UTP:D-Tagatose 6-phosphate 1-phosphotransferase | 2 H(+) + D-tagatose 1,6-bisphosphate + UDP ⇌ UTP (3-) + D-tagatofuranose 6-phosphate(2-) | intracellular | 2.7.1.11 | Bpro_2756 | -
ATP:D-tagatose-6-phosphate 1-phosphotransferase | H(+) + D-tagatose 1,6-bisphosphate + ADP ⇌ ATP + D-tagatofuranose 6-phosphate(2-) | intracellular | 2.7.1.11, 2.7.1.144, 2.7.1.145, 2.7.1.56 | Bpro_2756 | -
CTP:D-Tagatose 6-phosphate 1-phosphotransferase | 2 H(+) + D-tagatose 1,6-bisphosphate + CDP ⇌ CTP(3-) + D-tagatofuranose 6-phosphate(2-) | intracellular | 2.7.1.11 | Bpro_2756 | -
ITP:D-Tagatose 6-phosphate 1-phosphotransferase | 2 H(+) + D-tagatose 1,6-bisphosphate + IDP ⇌ ITP(3-) + D-tagatofuranose 6-phosphate(2-) | intracellular | 2.7.1.11 | Bpro_2756 | -
2-dehydro-3-deoxy-D-galactonate-6-phosphate D-glyceraldehyde-3-phosphate-lyase (pyruvate-forming) | pyruvate + D-glyceraldehyde 3-phosphate ⇌ 6-phosphonato-2-dehydro-3-deoxy-D-galactate(3-) | intracellular | 4.1.2.21 | Bpro_3535 or MetaCyc_GHI4_4255_MONOMER | -
ATP:2-dehydro-3-deoxy-galactonokinase | H(+) + ADP + 6-phosphonato-2-dehydro-3-deoxy-D-galactate(3-) ⇌ 2-dehydro-3-deoxy-D-galactonate + ATP | intracellular | 2.7.1.58 | Bpro_3534 or MetaCyc_GHI4_4254_MONOMER | -
D-Galactonate hydro-lyase | D-galactonate ⇌ 2-dehydro-3-deoxy-D-galactonate + H2O | intracellular | 4.2.1.6 | Bpro_4358 or Bpro_4412 or MetaCyc_GHI4_5130_MONOMER | -